Cardiolipin Biosynthesis CL(10:0/i-13:0/a-15:0/i-24:0) (SMP0180830)

Organism: Homo sapiens
Category: Metabolic

Summary
Cardiolipin (CL) is an important component of the inner mitochondrial membrane where it constitutes about 20% of the total lipid composition. It is essential for the optimal function of numerous enzymes that are involved in mitochondrial energy metabolism (Wikipedia). Cardiolipin biosynthesis occurs mainly in the mitochondria, but there also exists an alternative synthesis route for CDP-diacylglycerol that takes place in the endoplasmic reticulum. This second route may supplement this pathway. All membrane-localized enzymes are coloured dark green in the image. First, dihydroxyacetone phosphate (or glycerone phosphate) from glycolysis is used by the cytosolic enzyme glycerol-3-phosphate dehydrogenase [NAD(+)] to synthesize sn-glycerol 3-phosphate. Second, the mitochondrial outer membrane enzyme glycerol-3-phosphate acyltransferase esterifies an acyl-group to the sn-1 position of sn-glycerol 3-phosphate to form 1-acyl-sn-glycerol 3-phosphate (lysophosphatidic acid or LPA). Third, the enzyme 1-acyl-sn-glycerol-3-phosphate acyltransferase converts LPA into phosphatidic acid (PA or 1,2-diacyl-sn-glycerol 3-phosphate) by esterifying an acyl-group to the sn-2 position of the glycerol backbone. PA is then transferred to the inner mitochondrial membrane to continue cardiolipin synthesis. Fourth, magnesium-dependent phosphatidate cytidylyltransferase catalyzes the conversion of PA into CDP-diacylglycerol. Fifth, CDP-diacylglycerol--glycerol-3-phosphate 3-phosphatidyltransferase synthesizes phosphatidylglycerophosphate (PGP). Sixth, phosphatidylglycerophosphatase and protein-tyrosine phosphatase dephosphorylates PGP to form phosphatidylglycerol (PG). Last, cardiolipin synthase catalyzes the synthesis of cardiolipin by transferring a phosphatidyl group from a second CDP-diacylglycerol to PG. It requires a divalent metal cation cofactor.

Reactions among these elements
1. Dihydroxyacetone phosphate + NADH => Glycerol 3-phosphate + NAD; enzyme: Glycerol-3-phosphate dehydrogenase [NAD(+)], cytoplasmic (GPD1)
2. Decanoyl-CoA + Glycerol 3-phosphate => Coenzyme A + LysoPA(10:0/0:0); enzyme: Glycerol-3-phosphate acyltransferase (GPAM), glycerol-3-phosphate acyltransferase
3. LysoPA(10:0/0:0) + Isotridecanoyl-CoA => Coenzyme A + PA(10:0/i-13:0); enzyme: 1-Acyl-sn-glycerol-3-phosphate acyltransferase epsilon

Proteins
Glycerol-3-phosphate dehydrogenase [NAD(+)], cytoplasmic (GPD1, P21695); 1-Acyl-sn-glycerol-3-phosphate acyltransferase epsilon (AGPAT5, Q9NUQ2); Phosphatidate cytidylyltransferase 2 (CDS2, O95674); CDP-diacylglycerol--glycerol-3-phosphate 3-phosphatidyltransferase, mitochondrial (PGS1, Q32NB8); Phosphatidylglycerophosphatase and protein-tyrosine phosphatase 1 (PTPMT1, Q8WUK0); Cardiolipin synthase (CRLS1, Q9UJA2); Glycerol-3-phosphate acyltransferase

Genes in the diagram
GPAM

Metabolites
CDP-DG(a-15:0/i-24:0); Coenzyme A; Cytidine monophosphate; Cytidine triphosphate; Decanoyl-CoA; Dihydroxyacetone phosphate; Glycerol 3-phosphate; Hydrogen Ion; Isotridecanoyl-CoA; LysoPA(10:0/0:0); NAD; NADH; PA(10:0/i-13:0); PG(16:0/16:0); Phosphate; Pyrophosphate; Water

References
PMID 16678169, PMID 21173190, PMID 22409430, PMID 18238778, PMID 24549054, PMID 7772607, PMID 14702039, PMID 17974005